Pathway: Ribosome - Streptomyces malaysiensis subsp. malaysiensis CGMCC0516
KEGG pathway sauo03010
Organism: Streptomyces malaysiensis subsp. malaysiensis CGMCC0516 (Prokaryotes > Bacteria > Actinomycetota > Streptomyces)
The steps and any description are KEGG's general ones. This genome's genes are matched to them by orthology.
Only part of this genome's gene assignments is listed here.
Class: Genetic Information Processing > Translation

Genes
- BV401_07160: 16S ribosomal RNA [K01977]
- BV401_12175: 16S ribosomal RNA [K01977]
- BV401_19115: 16S ribosomal RNA [K01977]
- BV401_24775: 16S ribosomal RNA [K01977]
- BV401_25285: 16S ribosomal RNA [K01977]
- BV401_32210: 16S ribosomal RNA [K01977]
- BV401_07155: 23S ribosomal RNA [K01980]
- BV401_12170: 23S ribosomal RNA [K01980]
- BV401_19110: 23S ribosomal RNA [K01980]
- BV401_24780: 23S ribosomal RNA [K01980]
- BV401_25290: 23S ribosomal RNA [K01980]
- BV401_32215: 23S ribosomal RNA [K01980]
- rrf (BV401_07150): 5S ribosomal RNA [K01985]
- rrf (BV401_12165): 5S ribosomal RNA [K01985]
- rrf (BV401_19105): 5S ribosomal RNA [K01985]
- rrf (BV401_24785): 5S ribosomal RNA [K01985]
- rrf (BV401_25295): 5S ribosomal RNA [K01985]
- rrf (BV401_32220): 5S ribosomal RNA [K01985]
- BV401_25975: 50S ribosomal protein L1 [K02863]
- BV401_25985: 50S ribosomal protein L10 [K02864]
- BV401_25970: 50S ribosomal protein L11 [K02867]
- BV401_26280: 50S ribosomal protein L13 [K02871]
- BV401_26125: 50S ribosomal protein L14 [K02874]
- BV401_26175: 50S ribosomal protein L15 [K02876]
- BV401_26110: 50S ribosomal protein L16 [K02878]
- BV401_26225: 50S ribosomal protein L17 [K02879]
- BV401_26160: 50S ribosomal protein L18 [K02881]
- BV401_31700: 50S ribosomal protein L19 [K02884]
- BV401_26090: 50S ribosomal protein L2 [K02886]
- BV401_35895: 50S ribosomal protein L20 [K02887]
- BV401_16515: 50S ribosomal protein L21 [K02888]
- BV401_26100: 50S ribosomal protein L22 [K02890]
- BV401_26085: 50S ribosomal protein L23 [K02892]
- BV401_26130: 50S ribosomal protein L24 [K02895]
- BV401_27600: 50S ribosomal protein L25/general stress protein Ctc [K02897]
- BV401_16510: 50S ribosomal protein L27 [K02899]
- BV401_06780: 50S ribosomal protein L28 [K02902]
- BV401_31525: 50S ribosomal protein L28 [K02902]
- BV401_26115: 50S ribosomal protein L29 [K02904]
- BV401_26075: 50S ribosomal protein L3 [K02906]
- BV401_26170: 50S ribosomal protein L30 [K02907]
- BV401_06770: 50S ribosomal protein L31 [K02909]
- BV401_30350: 50S ribosomal protein L31 [K02909]
- BV401_31560: 50S ribosomal protein L32 [K02911]
- BV401_06775: 50S ribosomal protein L33 [K02913]
- BV401_25925: 50S ribosomal protein L33 [K02913]
- BV401_23090: 50S ribosomal protein L34 [K02914]
- BV401_35890: 50S ribosomal protein L35 [K02916]
- BV401_26200: 50S ribosomal protein L36 [K02919]
- BV401_26080: 50S ribosomal protein L4 [K02926]
- BV401_26135: 50S ribosomal protein L5 [K02931]
- BV401_26155: 50S ribosomal protein L6 [K02933]
- BV401_25990: 50S ribosomal protein L7/L12 [K02935]
- BV401_22950: 50S ribosomal protein L9 [K02939]
- BV401_13075: 30S ribosomal protein S1 [K02945]
- BV401_26070: 30S ribosomal protein S10 [K02946]
- BV401_26210: 30S ribosomal protein S11 [K02948]
- BV401_26040: 30S ribosomal protein S12 [K02950]
- BV401_26205: 30S ribosomal protein S13 [K02952]
- BV401_06785: 30S ribosomal protein S14 [K02954]
- rpsN (BV401_26140): 30S ribosomal protein S14 type Z [K02954]
- BV401_32155: 30S ribosomal protein S15 [K02956]
- BV401_31680: 30S ribosomal protein S16 [K02959]
- BV401_26120: 30S ribosomal protein S17 [K02961]
- BV401_06760: 30S ribosomal protein S18 [K02963]
- BV401_22955: 30S ribosomal protein S18 [K02963]
- BV401_26095: 30S ribosomal protein S19 [K02965]
- BV401_31765: 30S ribosomal protein S2 [K02967]
- BV401_16380: 30S ribosomal protein S20 [K02968]
- BV401_26105: 30S ribosomal protein S3 [K02982]
- BV401_26215: 30S ribosomal protein S4 [K02986]
- BV401_36505: 30S ribosomal protein S4 [K02986]
- BV401_26165: 30S ribosomal protein S5 [K02988]
- BV401_22965: 30S ribosomal protein S6 [K02990]
- BV401_26045: 30S ribosomal protein S7 [K02992]
- BV401_26150: 30S ribosomal protein S8 [K02994]
- BV401_26285: 30S ribosomal protein S9 [K02996]
